NT5020 (franciscozorrilla/melanie_screen_GEMs): 4 hydroxyphenylacetate catabolism
Organism: an organism or community that the file does not name
6 reactions and 2 genes.
The model file names no subsystems; reactions are grouped by the subsystem or pathway that their identifiers have in BiGG, VMH, KEGG or MetaCyc, so a group may be only a fragment of its pathway.

reaction | equation | compartment | EC | gene rule | PMID
5 carboxymethyl 2 hydroxymuconate delta isomerase | 5-Carboxymethyl-2-hydroxymuconate => 5-Carboxy-2-oxohept-3-enedioate | cytosol | 5.3.3.10 | - | -
5 carboxy 2 oxohept 3 enedioate decarboxylation | H+ + 5-Carboxy-2-oxohept-3-enedioate => CO2 + 2-Hydroxyhepta-2-4-dienedioate | cytosol | - | NC_014370_1_119 | -
2hh24dd hydratase | H2O + 2-Hydroxyhepta-2-4-dienedioate => 4-Hydroxy-2-ketopimelate | cytosol | - | - | -
4h2kpi Lyase | 4-Hydroxy-2-ketopimelate => Pyruvate + Succinic semialdehyde | cytosol | 4.1.2.52 | - | -
4 hydroxyphenylacetate 3 monooxygenase nadh | H+ + NADH + O2 + 4-Hydroxyphenylacetate => H2O + NAD+ + 3-4-Dihydroxyphenylacetate | cytosol | 1.14.14.9 | NC_014370_1_791 | -
3 4 dihydroxyphenylacetate 2 3 dioxygenase | O2 + 3-4-Dihydroxyphenylacetate => H+ + 2-Hydroxy-5-carboxymethylmuconate-Semialdehyde | cytosol | 1.13.11.15 | - | -

Genes: NC_014370_1_791, NC_014370_1_119